Gut microbiome atlas model msp_0321: Fatty acid elongation
Organism: [Clostridium] sp. CAG:411 (metagenomic species pangenome msp_0321)
3 reactions.
The model file names no subsystems; reactions are grouped by the subsystem or pathway that their identifiers have in BiGG, VMH, KEGG or MetaCyc, so a group may be only a fragment of its pathway.

1. Acetyl-CoA:acetyl-CoA C-acetyltransferase, EC 2.3.1.9, 2.3.1.16
   CoA + 3-Oxohexanoyl-CoA → Acetyl-CoA + Butyryl-CoA  (cytosol)

2. Palmitoyl-CoA hydrolase, EC 3.1.2.2, 3.1.2.22
   H2O + Palmitoyl-CoA → CoA + H+ + Palmitate  (cytosol)

3. (3R)-3-Hydroxyacyl-CoA:NADP+ oxidoreductase, EC 1.1.1.36
   NADPH + H+ + 3-Oxoacyl-CoA → NADP + (R)-3-Hydroxyacyl-CoA  (cytosol)